One subsystem of PlantCoreMetabolism v2.0.0 (sshameer/DielLeafModeling), a genome-scale metabolic model of an organism or community that the file does not name: 16 reactions.

reaction | equation | compartment | EC | gene rule | PMID
F16ALDOLASE-RXN:Fructose-bisphosphate aldolase | FRUCTOSE-16-DIPHOSPHATE <-> DIHYDROXY-ACETONE-PHOSPHATE + Glyceraldehyde3-phosphate | plastid | 4.1.2.13 | - | -
TRIOSEPISOMERIZATION-RXN:Triosephosphate isomerase | Glyceraldehyde3-phosphate <-> DIHYDROXY-ACETONE-PHOSPHATE | plastid | 5.3.1.1 | - | -
1TRANSKETO-RXN:Transketolase | Glyceraldehyde3-phosphate + D-SEDOHEPTULOSE-7-P <-> RIBOSE_5P + XYLULOSE-5-PHOSPHATE | plastid | 2.2.1.1 | - | -
RIB5PISOM-RXN:Ribose 5-phosphate epimerase | RIBOSE_5P <-> RIBULOSE-5P | plastid | 5.3.1.6 | - | -
RIBULP3EPIM-RXN:ribulose phosphate 3-epimerase | RIBULOSE-5P <-> XYLULOSE-5-PHOSPHATE | plastid | 5.1.3.1 | - | -
2TRANSKETO-RXN:Transketolase | ERYTHROSE-4P + XYLULOSE-5-PHOSPHATE <-> FRUCTOSE-6P + Glyceraldehyde3-phosphate | plastid | 2.2.1.1 | - | -
TRANSALDOL-RXN:Transaldolase | Glyceraldehyde3-phosphate + D-SEDOHEPTULOSE-7-P <-> ERYTHROSE-4P + FRUCTOSE-6P | plastid | 2.2.1.2 | - | -
GAPOXNPHOSPHN-RXN:Glyceraldehyde 3-phosphate dehydrogenase (phosphorylating) | NAD + Glyceraldehyde3-phosphate + Pi <-> 1,3-Bisphospho-D-glycerate + NADH + H+ | plastid | 1.2.1.12 | - | -
PHOSGLYPHOS-RXN:Phosphoglycerate kinase | 0.1 H+ + 0.1 aATP + 3-Phosphoglycerate + 0.9 ATP <-> 1,3-Bisphospho-D-glycerate + 0.2 aADP + 0.8 ADP | plastid | 2.7.2.3 | - | -
F16ALDOLASE-RXN:Fructose-bisphosphate aldolase | FRUCTOSE-16-DIPHOSPHATE <-> Glyceraldehyde3-phosphate + DIHYDROXY-ACETONE-PHOSPHATE | cytoplasm | 4.1.2.13 | - | -
TRIOSEPISOMERIZATION-RXN:Triosephosphate isomerase | Glyceraldehyde3-phosphate <-> DIHYDROXY-ACETONE-PHOSPHATE | cytoplasm | 5.3.1.1 | - | -
GAPOXNPHOSPHN-RXN:Glyceraldehyde 3-phosphate dehydrogenase (phosphorylating) | Glyceraldehyde3-phosphate + 0.3 aPi + 0.7 Pi + NAD <-> 1.3 H+ + 1,3-Bisphospho-D-glycerate + NADH | cytoplasm | 1.2.1.12 | - | -
PHOSGLYPHOS-RXN:Phosphoglycerate kinase | 0.65 ATP + 0.35 aATP + 0.15 H+ + 3-Phosphoglycerate <-> 1,3-Bisphospho-D-glycerate + 0.5 ADP + 0.5 aADP | cytoplasm | 2.7.2.3 | - | -
RIBULP3EPIM-RXN:ribulose phosphate 3-epimerase | RIBULOSE-5P <-> XYLULOSE-5-PHOSPHATE | cytoplasm | 5.1.3.1 | - | -
F16BDEPHOS-RXN:Fructose-bisphosphatase | H2O + 0.3 H+ + FRUCTOSE-16-DIPHOSPHATE -> FRUCTOSE-6P + 0.7 Pi + 0.3 aPi | cytoplasm | 3.1.3.11 | - | -
F16BDEPHOS-RXN:Fructose-bisphosphatase | H2O + FRUCTOSE-16-DIPHOSPHATE -> Pi + FRUCTOSE-6P | plastid | 3.1.3.11 | - | -

Subsystem: formaldehydeassimilationIII(dihydroxyacetonecycle)